model_Cauris2020 (icakin/Candidas): Arachidonic acid metabolism
Organism: an organism or community that the file does not name
7 reactions and 3 genes.

1. 2 Glutathione + 5(S)-HPETE <=> Glutathione disulfide + 5(S)-HETE + H2O (R07034__cyto), EC 1.11.1.9
   2 C00051_Glutathione + C05356_5(S)-HPETE <-> C04805_5(S)-HETE + C00127_Glutathione disulfide + C00001  (cytoplasmic)
   Genes: XP_085454140.1 or XP_085455122.1

2. Phosphatidylcholine + H2O <=> 1-Acyl-sn-glycero-3-phosphocholine + Arachidonate (R01317__cyto), EC 3.5.1.24, 3.5.1.74
   C00080_H+ + C00157_Phosphatidylcholine + C00001 <-> C04230_1-Acyl-sn-glycero-3-phosphocholine + C00162_Fatty acid  (cytoplasmic)
   Genes: XP_085455674.1

3. 8,9-EET + H2O <=> 8,9-DHET (R07110__cyto), EC 3.3.2.10
   C14769_8,9-EET + C00001 <-> C14773_8,9-DHET  (cytoplasmic)

4. 5,6-EET + H2O <=> 5,6-DHET (R07111__cyto), EC 3.3.2.10
   C14768_5,6-EET + C00001 <-> C14772_5,6-DHET  (cytoplasmic)

5. 11,12-EET + H2O <=> 11,12-DHET (R07109__cyto), EC 3.3.2.10
   C14770_11,12-EET + C00001 <-> C14774_11,12-DHET  (cytoplasmic)

6. 14,15-EET + H2O <=> 14,15-DHET (R07108__cyto), EC 3.3.2.10
   C14771_14,15-EET + C00001 <-> C14775_14,15-DHET  (cytoplasmic)

7. 2 Glutathione + 15(S)-HPETE <=> Glutathione disulfide + (15S)-15-Hydroxy-5,8,11-cis-13-trans-eicosatetraenoate + H2O (R07035__cyto), EC 1.11.1.9
   2 C00051_Glutathione + C05966_15(S)-HPETE <-> C00127_Glutathione disulfide + C04742_(15S)-15-Hydroxy-5,8,11-cis-13-trans-eicosatetraenoate + C00001  (cytoplasmic)
   Genes: XP_085454140.1 or XP_085455122.1